P3_G12 (Mvgnu/glyclact): Methylglyoxal Metabolism
Organism: an organism or community that the file does not name
3 reactions and 9 genes.
The model file names no subsystems; reactions are grouped by the subsystem or pathway that their identifiers have in BiGG, VMH, KEGG or MetaCyc, so a group may be only a fragment of its pathway.

1. Aminoacetone:oxygen oxidoreductase(deaminating)(flavin-containing), EC 1.4.3.21, 1.4.3.4, 1.4.3.6
   Aminoacetone + H2O + O2 → Hydrogen peroxide + Methylglyoxal + Ammonium  (cytosol)
   Genes: LHLLFIHP_01472

2. Aldose reductase (methylglyoxal), EC 1.1.1.-
   H+ + Methylglyoxal + NADPH → Acetol cytosol + NADP+  (cytosol)
   Genes: LHLLFIHP_00346 or LHLLFIHP_00802 or LHLLFIHP_00988 or LHLLFIHP_01919 or LHLLFIHP_02448 or LHLLFIHP_02847 or LHLLFIHP_03596

3. Methylglyoxal synthase, EC 4.2.3.3
   Dihydroxyacetone phosphate → Methylglyoxal + Phosphate  (cytosol)
   Genes: LHLLFIHP_02734 (can also be spontaneous)